Arginine biosynthesis in Toxoplasma gondii ME49
Subsystem of model_Tgondii_diamond (BioSystemsUM/merlinv4_paper), a genome-scale metabolic model of Toxoplasma gondii ME49. It holds 7 reactions and 14 genes.

- 2 L-Arginine + 4 Oxygen + 3 H+ + 3 NADPH <-> 4 H2O + 2 Nitric oxide + 3 NADP+ + 2 L-Citrulline in the inside. 2 L-Arginine + 4 Oxygen + 3 NADPH + 3 H+ <=> 2 Nitric oxide + 2 L-Citrulline + 3 NADP+ + 4 H2O (EC 1.14.13.39), encoded by TGME49_260210 or TGME49_259920. KEGG R00557.
- L-Glutamate + H2O + NAD+ <-> H+ + Ammonia + NADH + 2-Oxoglutarate in the inside. L-Glutamate + NAD+ + H2O <=> 2-Oxoglutarate + Ammonia + NADH + H+ (EC 1.4.1.2, 1.4.1.3, 1.4.1.14), encoded by TGME49_249390. KEGG R00243.
- L-Glutamate + H2O + NADP+ <-> H+ + Ammonia + NADPH + 2-Oxoglutarate in the inside. L-Glutamate + NADP+ + H2O <=> 2-Oxoglutarate + Ammonia + NADPH + H+ (EC 1.4.1.4, 1.4.1.3, 1.4.1.13), encoded by TGME49_293180. KEGG R00248.
- L-Aspartate + 2-Oxoglutarate <-> L-Glutamate + Oxaloacetate in the inside. L-Aspartate + 2-Oxoglutarate <=> Oxaloacetate + L-Glutamate (EC 2.6.1.1), encoded by TGME49_248600 or TGME49_314295 or TGME49_248550. KEGG R00355.
- H2O + L-Glutamine <-> L-Glutamate + Ammonia in the inside. L-Glutamine + H2O <=> L-Glutamate + Ammonia (EC 4.3.3.6, 6.3.5.13, 1.4.1.14, 1.4.1.13, 3.5.1.2, 4.3.2.10, 6.3.4.2, 1.4.7.1, 3.5.1.38, 6.3.5.2, 6.3.5.5, 6.3.5.4), encoded by TGME49_281490 or TGME49_230450 or TGME49_253430 or TGME49_237140 or TGME49_281490 or TGME49_299210. KEGG R00256.
- L-Alanine + 2-Oxoglutarate <-> L-Glutamate + Pyruvate in the inside. L-Alanine + 2-Oxoglutarate <=> Pyruvate + L-Glutamate (EC 2.6.1.2), encoded by TGME49_264030. KEGG R00258.
- L-Glutamate + Ammonia + ATP <-> ADP + Orthophosphate + L-Glutamine in the inside. ATP + L-Glutamate + Ammonia <=> ADP + Orthophosphate + L-Glutamine (EC 6.3.1.2), encoded by TGME49_273490. KEGG R00253.